One subsystem of Model Exported from COBRA Toolbox (hongzhonglu/yeast_GEM_multi_omics_analysis), a genome-scale metabolic model of Saccharomyces cerevisiae S288C: 13 reactions and 19 genes.

- citrate <=> cis-aconitate + H2O in the cytoplasm. citrate to cis-aconitate(3-), cytoplasmic, encoded by ACO1 [YLR304C].
- cis-aconitate + H2O <=> isocitrate in the cytoplasm. cis-aconitate(3-) to isocitrate, encoded by ACO1 [YLR304C].
- fumarate + H2O <=> (S)-malate in the cytoplasm. fumarase, cytoplasmic, encoded by FUM1 [YPL262W].
- (S)-malate + NAD <=> H+ + NADH + oxaloacetate in the cytoplasm. malate dehydrogenase, cytoplasmic, encoded by MDH2 [YOL126C].
- (S)-malate + NAD <=> H+ + NADH + oxaloacetate in the cytoplasm. malate dehydrogenase, encoded by MDH1 [YKL085W].
- acetyl-CoA + H2O + oxaloacetate => citrate + coenzyme A + H+ in the cytoplasm. citrate synthase, encoded by CIT1 [YNR001C] or CIT3 [YPR001W].
- citrate <=> cis-aconitate + H2O in the cytoplasm. citrate to cis-aconitate(3-), encoded by ACO1 [YLR304C].
- cis-aconitate + H2O <=> isocitrate in the cytoplasm. cis-aconitate(3-) to isocitrate, encoded by ACO1 [YLR304C].
- isocitrate + NAD => 2-oxoglutarate + carbon dioxide + NADH in the cytoplasm. isocitrate dehydrogenase (NAD+), encoded by IDH1 [YNL037C] and IDH2 [YOR136W].
- 2-oxoglutarate + H+ + lipoamide => carbon dioxide + S(8)-succinyldihydrolipoamide in the cytoplasm. oxoglutarate dehydrogenase (lipoamide), encoded by (KGD2 [YDR148C] and LPD1 [YFL018C] and KGD1 [YIL125W] and KGD4 [YFR049W]) or (KGD2 [YDR148C] and LPD1 [YFL018C] and KGD1 [YIL125W]).
- coenzyme A + S(8)-succinyldihydrolipoamide => dihydrolipoamide + succinyl-CoA in the cytoplasm. oxoglutarate dehydrogenase (dihydrolipoamide S-succinyltransferase), encoded by (KGD2 [YDR148C] and LPD1 [YFL018C] and KGD1 [YIL125W] and KGD4 [YFR049W]) or (KGD2 [YDR148C] and LPD1 [YFL018C] and KGD1 [YIL125W]).
- isocitrate + NADP(+) => 2-oxoglutarate + carbon dioxide + NADPH in the cytoplasm. isocitrate dehydrogenase, encoded by IDP1 [YDL066W].
- succinate + ubiquinone-6 <=> fumarate + ubiquinol-6 in the cytoplasm. succinate dehydrogenase (ubiquinone-6), encoded by (SDH4 [YDR178W] and SDH9 [YJL045W] and SDH3 [YKL141W] and SDH2 [YLL041C]) or (SDH4 [YDR178W] and SDH3 [YKL141W] and SDH1 [YKL148C] and SDH2 [YLL041C]) or (SHH4 [YLR164W] and SDH9 [YJL045W] and SDH3 [YKL141W] and SDH2 [YLL041C]).

Genes: ACO1, CIT1, CIT3, FUM1, IDH1, IDH2, MDH1, MDH2, KGD2, LPD1, KGD1, KGD4, SDH4, SDH9, SDH3, SDH2, SDH1, SHH4, IDP1

Subsystem: Citrate cycle (TCA cycle)